# De Novo Triacylglycerol Biosynthesis TG(18:1(11Z)/18:1(9Z)/18:2(9Z,12Z)) (SMP0090142, PW091162)

Organism: Rattus norvegicus
Category: Metabolic

## Description
A triglyceride (TG, triacylglycerol, TAG, or triacylglyceride) is an ester derived from glycerol and three fatty acids. Triglycerides are the main constituents of body fat in humans and other animals, as well as vegetable fat. They are also present in the blood to enable the bidirectional transference of adipose fat and blood glucose from the liver, and are a major component of human skin oils (Wikipedia). De novo biosynthesis of triglycerides is also known as the phosphatidic acid pathway, and it is mainly associated with the liver and adipose tissue. All membrane-localized enzymes are coloured dark green in the image. First, dihydroxyacetone phosphate (or glycerone phosphate) from glycolysis is used by the cytosolic enzyme glycerol-3-phosphate dehydrogenase [NAD(+)] to synthesize sn-glycerol 3-phosphate. Second, the mitochondrial outer membrane enzyme glycerol-3-phosphate acyltransferase esterifies an acyl-group to the sn-1 position of sn-glycerol 3-phosphate to form 1-acyl-sn-glycerol 3-phosphate (lysophosphatidic acid or LPA). The next three steps are localized to the endoplasmic reticulum membrane. The enzyme 1-acyl-sn-glycerol-3-phosphate acyltransferase converts LPA into phosphatidic acid (1,2-diacyl-sn-glycerol 3-phosphate) by esterifying an acyl-group to the sn-2 position of the glycerol backbone. Next, magnesium-dependent phosphatidate phosphatase catalyzes the conversion of phosphatidic acid into diacylglycerol. Last, the enzyme diacylglycerol O-acyltransferase synthesizes triacylglycerol from diacylglycerol and a fatty acyl-CoA.

## Reactions
1. NADH + Dihydroxyacetone phosphate + Hydrogen Ion => NAD + Glycerol 3-phosphate; enzyme: Glycerol-3-phosphate dehydrogenase [NAD(+)], cytoplasmic (Gpd1l)
2. Glycerol 3-phosphate + cis-Vaccenoyl-CoA => Coenzyme A + LPA(18:1(11Z)/0:0); enzyme: Glycerol-3-phosphate acyltransferase 2, mitochondrial (Gpat2)
3. Transport: LPA(18:1(11Z)/0:0) [Mitochondrial Outer Membrane] => LPA(18:1(11Z)/0:0) [Endoplasmic Reticulum Membrane]
4. Oleoyl-CoA + LPA(18:1(11Z)/0:0) => Coenzyme A + PA(18:1(11Z)/18:1(9Z)); enzyme: 1-acylglycerol-3-phosphate O-acyltransferase 1
5. Water + PA(18:1(11Z)/18:1(9Z)) => DG(18:1(11Z)/18:1(9Z)/0:0) + Phosphate; enzyme: Lipin 2
6. Linoleoyl-CoA + DG(18:1(11Z)/18:1(9Z)/0:0) => Coenzyme A + TG(18:1(11Z)/18:1(9Z)/18:2(9Z,12Z)); enzyme: Diacylglycerol O-acyltransferase (Dgat1)

## Linked pathways
Glycolysis via Dihydroxyacetone phosphate

## Proteins
Glycerol-3-phosphate dehydrogenase [NAD(+)] (Gpd1l, D3ZAP9); Glycerol-3-phosphate acyltransferase 2, mitochondrial (Gpat2, D3ZI76); 1-acylglycerol-3-phosphate O-acyltransferase 1; Lipin 2; Diacylglycerol O-acyltransferase 1 (Dgat1, Q9ERM3)

## Metabolites
Coenzyme A; DG(18:1(11Z)/18:1(9Z)/0:0); Dihydroxyacetone phosphate; Glycerol 3-phosphate; Hydrogen Ion; LPA(18:1(11Z)/0:0); Linoleoyl-CoA; NAD; NADH; Oleoyl-CoA; PA(18:1(11Z)/18:1(9Z)); Phosphate; TG(18:1(11Z)/18:1(9Z)/18:2(9Z,12Z)); Water; cis-Vaccenoyl-CoA